One subsystem of SRR9220057.asm1 (Gibbons-Lab/2021_microbiome_course_data), a genome-scale metabolic model of an organism or community that the file does not name: 415 reactions and 355 genes (part 2 of 3).
The model file names no subsystems; reactions are grouped by the subsystem or pathway that their identifiers have in BiGG, VMH, KEGG or MetaCyc, so a group may be only a fragment of its pathway.

- D-Glucarate [periplasm] + H+ [periplasm] → D-Glucarate [cytosol] + H+ [cytosol]. D-glucarate transport via proton symport, reversible (periplasm), encoded by k141_1155_61 or k141_157_8 or k141_2834_88 or k141_861_29. MetaNetX MNXR100221.
- D-Glucuronate [periplasm] + H+ [periplasm] → D-Glucuronate [cytosol] + H+ [cytosol]. D-glucuronate transport via proton symport, reversible (periplasm), encoded by k141_2712_5 or k141_60_11 or (k141_175_30 and k141_175_32 and k141_2382_2). Rhea 28955, 28956; MetaNetX MNXR100234.
- ATP [cytosol] + D-Glucose [periplasm] + H2O [cytosol] → ADP [cytosol] + D-Glucose [cytosol] + H+ [cytosol] + Phosphate [cytosol]. D-glucose transport via ABC system (periplasm) (EC 3.6.3.17), encoded by (k141_1856_108 and k141_1856_109) or (k141_2630_15 and k141_2630_16 and k141_2630_17). MetaNetX MNXR100236.
- D-Glucose [periplasm] + H+ [periplasm] → D-Glucose [cytosol] + H+ [cytosol]. D-glucose transport in via proton symport (periplasm), encoded by k141_175_17 or k141_2897_41. MetaNetX MNXR100238.
- ATP [cytosol] + L-Glutamine [periplasm] + H2O [cytosol] → ADP [cytosol] + L-Glutamine [cytosol] + H+ [cytosol] + Phosphate [cytosol]. L-glutamine transport via ABC system (periplasm) (EC 3.6.3.21), encoded by (k141_18_1 and k141_2540_7) or (k141_2522_71 and k141_2522_72 and k141_2522_73). Rhea 29895, 29896; MetaNetX MNXR100258.
- ATP [cytosol] + L-Glutamate [periplasm] + H2O [cytosol] → ADP [cytosol] + L-Glutamate [cytosol] + H+ [cytosol] + Phosphate [cytosol]. L-glutamate transport via ABC system (periplasm) (EC 3.6.3.21), encoded by (k141_18_1 and k141_18_2 and k141_18_3 and k141_18_4) or (k141_2730_16 and k141_2730_17 and k141_2730_18 and k141_2730_19). Rhea 29035, 29036; MetaNetX MNXR100299.
- 4-Aminobutanoate [cytosol] + L-Glutamate [periplasm] ⇌ 4-Aminobutanoate [periplasm] + L-Glutamate [cytosol]. 4-aminobutyrate/glutamate antiport (periplasm), encoded by k141_453_2. Rhea 28919, 28920; MetaNetX MNXR100276.
- 4-Aminobutanoate [periplasm] + H+ [periplasm] → 4-Aminobutanoate [cytosol] + H+ [cytosol]. 4-aminobutyrate transport in via proton symport (periplasm), encoded by k141_710_7. Rhea 28915, 28916; MetaNetX MNXR94994.
- L-Glutamate [periplasm] + H+ [periplasm] → L-Glutamate [cytosol] + H+ [cytosol]. L-glutamate transport via proton symport, reversible (periplasm), encoded by k141_175_32 or k141_1766_12. MetaNetX MNXR100300.
- L-Glutamate [periplasm] + Sodium [periplasm] → L-Glutamate [cytosol] + Sodium [cytosol]. Na+/glutamate symport (periplasm), encoded by k141_175_32 or k141_3189_12. Rhea 29031, 29032; MetaNetX MNXR100285.
- D-Glyceraldehyde [periplasm] ⇌ D-Glyceraldehyde [cytosol]. Glyceraldehyde facilitated diffusion (periplasm), encoded by k141_60_29. MetaNetX MNXR100311.
- ATP [cytosol] + Glycerol 2-phosphate [periplasm] + H2O [cytosol] → ADP [cytosol] + Glycerol 2-phosphate [cytosol] + H+ [cytosol] + Phosphate [cytosol]. Sn-Glycerol 2-phosphate transport via ABC system (periplasm), encoded by k141_1856_108 and k141_1856_109 and k141_1856_110 and k141_1856_111. Rhea 34759, 34760; MetaNetX MNXR100318.
- ATP [cytosol] + Glycerol 3-phosphate [periplasm] + H2O [cytosol] → ADP [cytosol] + Glycerol 3-phosphate [cytosol] + H+ [cytosol] + Phosphate [cytosol]. Sn-Glycerol 3-phosphate transport via ABC system (periplasm) (EC 3.6.3.20), encoded by k141_1856_108 and k141_1856_109 and k141_1856_110 and k141_1856_111. Rhea 21668, 21669; MetaNetX MNXR100320.
- Glycerol 3-phosphate [periplasm] + Phosphate [cytosol] → Glycerol 3-phosphate [cytosol] + Phosphate [periplasm]. Glycerol-3-phosphate : phosphate antiporter (periplasm), encoded by k141_1155_54. Rhea 29015, 29016; MetaNetX MNXR100321.
- (R)-Glycerate [periplasm] + H+ [periplasm] → (R)-Glycerate [cytosol] + H+ [cytosol]. D-glycerate transport via proton symport, reversible (periplasm), encoded by k141_2834_88 or k141_861_29. MetaNetX MNXR100322.
- Glycolate [periplasm] + H+ [periplasm] → Glycolate [cytosol] + H+ [cytosol]. Glycolate transport via proton symport, reversible (periplasm), encoded by k141_3189_60 or k141_517_8. Rhea 29411, 29412; MetaNetX MNXR100334.
- Glycolate [periplasm] + Sodium [periplasm] → Glycolate [cytosol] + Sodium [cytosol]. Glycolate transport via sodium symport (periplasm), encoded by k141_1766_2. MetaNetX MNXR100335.
- Glycerol [cytosol] ⇌ Glycerol [periplasm]. Glycerol transport via channel (periplasm), encoded by k141_60_29 (can also be spontaneous). Rhea 29675, 29676; MetaNetX MNXR100343.
- Guanine [periplasm] + H+ [periplasm] → Guanine [cytosol] + H+ [cytosol]. Guanine transport in via proton symport (periplasm), encoded by k141_101_33 or k141_2751_19 or k141_3189_11. MetaNetX MNXR100466.
- Guanine [periplasm] ⇌ Guanine [cytosol]. Guanine transport via diffusion (periplasm), encoded by k141_3189_11 or k141_796_1. MetaNetX MNXR100465.
- H2O [periplasm] ⇌ H2O [cytosol]. H2O transport via diffusion (periplasm), encoded by k141_2873_26 (can also be spontaneous). Rhea 29667, 29668; MetaNetX MNXR98641.
- Hydrogen sulfide [cytosol] → Hydrogen sulfide [periplasm]. H2s transport (periplasm), spontaneous (no gene). MetaNetX MNXR100494.
- Hydrogen [periplasm] ⇌ Hydrogen [cytosol]. Hydrogen transport diffusion (periplasm), encoded by (k141_1155_96 and k141_2606_154) (can also be spontaneous). MetaNetX MNXR100495.
- 3 Hydroxy 4 acetylthiobutanoic acid [periplasm] ⇌ 3 Hydroxy 4 acetylthiobutanoic acid [cytosol]. S 3 Hydroxyacetylthio acid transport diffusion C40   periplasm, no gene assigned.
- 3-hydroxycinnamic acid [periplasm] + H+ [periplasm] → 3-hydroxycinnamic acid [cytosol] + H+ [cytosol]. 3-hydroxycinnamic acid transport via proton symport, reversible (periplasm), encoded by k141_987_12. MetaNetX MNXR100570.
- H+ [periplasm] + Hexanoate (n-C6:0) [periplasm] → H+ [cytosol] + Hexanoate (n-C6:0) [cytosol]. Hexanoate transport via proton symport, reversible (periplasm), encoded by k141_1155_33. MetaNetX MNXR100622.
- Mercury charged 2 [periplasm] → Mercury charged 2 [cytosol]. Mercury  Hg2  transport via diffusion  periplasm to cytoplasm, no gene assigned.
- ATP [cytosol] + H2O [cytosol] + L-Histidine [periplasm] → ADP [cytosol] + H+ [cytosol] + L-Histidine [cytosol] + Phosphate [cytosol]. L-histidine transport via ABC system (periplasm) (EC 3.6.3.21), encoded by (k141_1856_113 and k141_1856_114 and k141_1856_115) or (k141_1155_121 and k141_1155_122 and k141_1155_123 and k141_1155_124) or (k141_1155_121 and k141_1155_122 and k141_1155_124 and k141_1427_1) or (k141_18_1 and k141_18_2 and k141_18_3 and k141_18_4). Rhea 29891, 29892; MetaNetX MNXR100644.
- H+ [periplasm] + L-Histidine [periplasm] → H+ [cytosol] + L-Histidine [cytosol]. L-histidine reversible transport via proton symport (periplasm), encoded by k141_102_2 or k141_1856_132. Rhea 37047, 37048; MetaNetX MNXR100645.
- H+ [periplasm] + L-Homoserine [cytosol] → H+ [cytosol] + L-Homoserine [periplasm]. L-homoserineserine efflux via proton symport, encoded by k141_1149_2 or k141_2522_69 or k141_589_56. Rhea 29003, 29004; MetaNetX MNXR100676.
- 3-(3-hydroxy-phenyl)propionate [periplasm] + H+ [periplasm] → 3-(3-hydroxy-phenyl)propionate [cytosol] + H+ [cytosol]. 3-(3-hydroxyphenyl)propionate transport via proton symport, reversible (periplasm), encoded by k141_987_12. Rhea 28907, 28908; MetaNetX MNXR100696.
- H+ [periplasm] + Hypoxanthine [periplasm] → H+ [cytosol] + Hypoxanthine [cytosol]. Hypoxanthine transport in via proton symport (periplasm), encoded by k141_101_33 or k141_2751_19. MetaNetX MNXR100748.
- Hypoxanthine [periplasm] ⇌ Hypoxanthine [cytosol]. Hypoxanthine transport (periplasm), encoded by k141_796_1. MetaNetX MNXR100749.
- Isocitrate [periplasm] + Sodium [periplasm] → Isocitrate [cytosol] + Sodium [cytosol]. Citrate transport via sodium symport  periplasm, encoded by k141_1163_2 and k141_589_73.
- H+ [periplasm] + Isocitrate [periplasm] → H+ [cytosol] + Isocitrate [cytosol]. Isocitrate transport in via proton symport, encoded by k141_109_11. MetaNetX MNXR100787.
- Isocitrate [periplasm] → Isocitrate [cytosol]. Isocitrate transport periplasm, encoded by k141_1163_2 and k141_589_73. MetaNetX MNXR100788.
- H+ [periplasm] + L-Idonate [periplasm] → H+ [cytosol] + L-Idonate [cytosol]. L-idonate transport via proton symport, reversible (periplasm) (EC 3.6.3), encoded by k141_1856_73. Rhea 29571, 29572; MetaNetX MNXR100803.
- H+ [periplasm] + Indole [periplasm] → H+ [cytosol] + Indole [cytosol]. Indole transport via proton symport, irreversible (periplasm), encoded by k141_2793_17 or (k141_1110_3 and k141_2793_18) or (k141_1651_19 and k141_2793_17) or (k141_1720_2 and k141_2793_18) or (k141_1720_2 and k141_612_41) or (k141_1720_1 and k141_1720_2 and k141_612_41). Rhea 29227, 29228; MetaNetX MNXR100835.
- H+ [periplasm] + Indole [periplasm] → H+ [cytosol] + Indole [cytosol]. Indole transport via proton symport, reversible (periplasm), encoded by k141_770_60. Rhea 29227, 29228; MetaNetX MNXR100835.
- Myo-Inositol [periplasm] + Sodium [periplasm] → Myo-Inositol [cytosol] + Sodium [cytosol]. Na+/myo-inositol symporter (periplasm), encoded by k141_2751_37. MetaNetX MNXR100840.
- ATP [cytosol] + H2O [cytosol] + Isethionic acid [periplasm] → ADP [cytosol] + H+ [cytosol] + Isethionic acid [cytosol] + Phosphate [cytosol]. Isethionate transport via ABC system (periplasm), encoded by k141_987_22 or k141_98_28 or (k141_987_22 and k141_98_26) or (k141_98_25 and k141_98_28) or (k141_987_21 and k141_987_22 and k141_987_23) or (k141_98_25 and k141_98_26 and k141_98_28). MetaNetX MNXR100880.
- L-alanine-D-glutamate [periplasm] + H+ [periplasm] → L-alanine-D-glutamate [cytosol] + H+ [cytosol]. L-alanyl-D-glutamate transport in via proton symport (periplasm), encoded by k141_1766_69 or k141_1856_161 or k141_2647_62 or k141_2730_54. Rhea 35123, 35124; MetaNetX MNXR101004.
- L-alanine-L-glutamate [periplasm] + H+ [periplasm] → L-alanine-L-glutamate [cytosol] + H+ [cytosol]. L-alanyl-L-glutamate transport in via proton symport (periplasm), encoded by k141_1766_69 or k141_1856_161 or k141_2647_62 or k141_2730_54. Rhea 35131, 35132; MetaNetX MNXR101006.
- H+ [periplasm] + Lipoate [periplasm] → H+ [cytosol] + Lipoate [cytosol]. Lipoate transport via proton symport (periplasm), no gene assigned. MetaNetX MNXR101091.
- H+ [periplasm] + L-Lyxose [periplasm] → H+ [cytosol] + L-Lyxose [cytosol]. L-Lyxose transport via proton symport (periplasm), encoded by k141_60_8. MetaNetX MNXR101271.
- H+ [periplasm] + L-Lactate [periplasm] → H+ [cytosol] + L-Lactate [cytosol]. L-lactate reversible transport via proton symport (periplasm), encoded by k141_3189_60 or k141_517_8. Rhea 29415, 29416; MetaNetX MNXR101277.
- 2 H+ [periplasm] + D-Malate [periplasm] → 2 H+ [cytosol] + D-Malate [cytosol]. D-Malate transport via proton symport (2 H) (periplasm), encoded by k141_3213_9. Rhea 28715, 28716; MetaNetX MNXR101340.
- ATP [cytosol] + H2O [cytosol] + Maltohexaose [periplasm] → ADP [cytosol] + H+ [cytosol] + Maltohexaose [cytosol] + Phosphate [cytosol]. Maltohexaose transport via ABC system (periplasm), encoded by k141_2674_10 and k141_2674_11 and k141_2674_8 and k141_2674_9. MetaNetX MNXR101353.
- ATP [cytosol] + H2O [cytosol] + Maltopentaose [periplasm] → ADP [cytosol] + H+ [cytosol] + Maltopentaose [cytosol] + Phosphate [cytosol]. Maltopentaose transport via ABC system (periplasm), encoded by k141_2674_10 and k141_2674_11 and k141_2674_8 and k141_2674_9. MetaNetX MNXR101355.
- ATP [cytosol] + H2O [cytosol] + Maltotriose [periplasm] → ADP [cytosol] + H+ [cytosol] + Maltotriose [cytosol] + Phosphate [cytosol]. Maltotriose transport via ABC system (periplasm) (EC 3.6.3), encoded by k141_2674_10 and k141_2674_11 and k141_2674_8 and k141_2674_9. MetaNetX MNXR101358.
- ATP [cytosol] + H2O [cytosol] + Maltotetraose [periplasm] → ADP [cytosol] + H+ [cytosol] + Maltotetraose [cytosol] + Phosphate [cytosol]. Maltotetraose transport via ABC system (periplasm) (EC 3.6.3), encoded by k141_2674_10 and k141_2674_11 and k141_2674_8 and k141_2674_9. MetaNetX MNXR101360.
- ATP [cytosol] + H2O [cytosol] + Maltose [periplasm] → ADP [cytosol] + H+ [cytosol] + Maltose [cytosol] + Phosphate [cytosol]. Maltose transport via ABC system (periplasm) (EC 3.6.3.19), encoded by k141_2674_10 and k141_2674_11 and k141_2674_8 and k141_2674_9. Rhea 22132, 22133; MetaNetX MNXR101362.
- 2 H+ [periplasm] + L-Malate [periplasm] → 2 H+ [cytosol] + L-Malate [cytosol]. Malate transport via proton symport (2 H) (periplasm), encoded by k141_3213_9. Rhea 29339, 29340; MetaNetX MNXR101370.
- 3 H+ [periplasm] + L-Malate [periplasm] → 3 H+ [cytosol] + L-Malate [cytosol]. Malate transport via proton symport (3 H) (periplasm), encoded by k141_1255_1 or k141_1766_61 or k141_1766_76. MetaNetX MNXR101371.
- D-Mannose 6-phosphate [periplasm] + 2 Phosphate [cytosol] → D-Mannose 6-phosphate [cytosol] + 2 Phosphate [periplasm]. Mannose-6-phosphate transport via phosphate antiport (periplasm), encoded by k141_2751_21. MetaNetX MNXR101384.
- Methanol [periplasm] ⇌ Methanol [cytosol]. Methanol reversible transport via diffusion (periplasm), spontaneous (no gene). Rhea 34871, 34872; MetaNetX MNXR101464.
- ATP [cytosol] + H2O [cytosol] + D-Methionine [periplasm] → ADP [cytosol] + H+ [cytosol] + D-Methionine [cytosol] + Phosphate [cytosol]. D-methionine transport via ABC system (periplasm), encoded by (k141_917_14 and k141_917_15) or (k141_2921_1 and k141_917_13 and k141_917_14) or (k141_2921_2 and k141_917_13 and k141_917_15) or (k141_917_13 and k141_917_14 and k141_917_15). Rhea 29767, 29768; MetaNetX MNXR101472.
- H+ [periplasm] + 1-O-methyl-Beta-D-glucuronate [periplasm] → H+ [cytosol] + 1-O-methyl-Beta-D-glucuronate [cytosol]. 1-O-methyl-Beta-D-glucuronate transport via proton symport (periplasm), encoded by k141_2647_82.
- ATP [cytosol] + H2O [cytosol] + L-Methionine Sulfoxide [periplasm] → ADP [cytosol] + H+ [cytosol] + L-Methionine Sulfoxide [cytosol] + Phosphate [cytosol]. L-methionine S-oxide transport via ABC system (periplasm), no gene assigned. MetaNetX MNXR101482.
- ATP [cytosol] + H2O [cytosol] + L-methionine-R-sulfoxide [periplasm] → ADP [cytosol] + H+ [cytosol] + L-methionine-R-sulfoxide [cytosol] + Phosphate [cytosol]. L-methionine R-oxide transport via ABC system (periplasm), no gene assigned. MetaNetX MNXR138592.
- H+ [periplasm] + Magnesium [periplasm] → H+ [cytosol] + Magnesium [cytosol]. Magnesium transport in via proton symport (periplasm), encoded by k141_589_50. MetaNetX MNXR101553.
- H+ [periplasm] + S-Methyl-L-methionine [periplasm] → H+ [cytosol] + S-Methyl-L-methionine [cytosol]. S-methylmethionine permease (periplasm), encoded by k141_2630_24. MetaNetX MNXR101658.
- ATP [cytosol] + H2O [cytosol] + Methanesulfonate [periplasm] → ADP [cytosol] + H+ [cytosol] + Methanesulfonate [cytosol] + Phosphate [cytosol]. Methanesulfonate transport via ABC system (periplasm), encoded by k141_987_22 or k141_98_28 or (k141_987_22 and k141_98_26) or (k141_98_25 and k141_98_28) or (k141_987_21 and k141_987_22 and k141_987_23) or (k141_98_25 and k141_98_26 and k141_98_28). MetaNetX MNXR101741.
- M-Xylene [periplasm] ⇌ M-Xylene [cytosol]. Passive diffusion, no gene assigned. MetaNetX MNXR101794.
- H+ [periplasm] + Nicotinate [periplasm] → H+ [cytosol] + Nicotinate [cytosol]. Nicotinic acid transport via proton symport  periplasm, encoded by k141_1155_61. MetaNetX MNXR101858.
- H+ [periplasm] + Ammonium [cytosol] → H+ [cytosol] + Ammonium [periplasm]. Ammonia transport out via proton antiport, encoded by k141_99_26.
- NMN [periplasm] → NMN [cytosol]. NMN permease (periplasm), encoded by k141_2522_132 or k141_2559_4. Rhea 28482, 28483; MetaNetX MNXR101972.
- ATP [cytosol] + H2O [cytosol] + Nitrate [periplasm] → ADP [cytosol] + H+ [cytosol] + Nitrate [cytosol] + Phosphate [cytosol]. Nitrate transport via ABC system (periplasm) (EC 3.6.3.26), encoded by (k141_2351_1 and k141_98_25) or (k141_987_22 and k141_987_23) or (k141_987_22 and k141_98_26) or (k141_2351_1 and k141_987_22 and k141_987_23). Rhea 13181, 13182; MetaNetX MNXR101991.
- H+ [periplasm] + Nitrate [periplasm] → H+ [cytosol] + Nitrate [cytosol]. Nitrate transport in via proton symport (periplasm), encoded by k141_1491_6. MetaNetX MNXR101993.
- 2 H+ [periplasm] + Oxaloacetate [periplasm] → 2 H+ [cytosol] + Oxaloacetate [cytosol]. Oxaloacetate transport via proton symport 2 H  periplasm, encoded by k141_3213_9. MetaNetX MNXR102101.
- 2 H+ [periplasm] + Orotate [periplasm] → 2 H+ [cytosol] + Orotate [cytosol]. Orotate transport via proton symport (2 H) (periplasm), encoded by k141_3213_9. Rhea 29347, 29348; MetaNetX MNXR102229.
- ATP [cytosol] + H2O [cytosol] + 1,2-didodecanoyl-sn-glycerol 3-phosphate [cytosol] → ADP [cytosol] + H+ [cytosol] + 1,2-didodecanoyl-sn-glycerol 3-phosphate [periplasm] + Phosphate [cytosol]. Phosphatidate transport via ABC system (n-C12:0, periplasm), encoded by k141_98_6. MetaNetX MNXR102304.
- ATP [cytosol] + H2O [cytosol] + 1,2-ditetradecanoyl-sn-glycerol 3-phosphate [cytosol] → ADP [cytosol] + H+ [cytosol] + 1,2-ditetradecanoyl-sn-glycerol 3-phosphate [periplasm] + Phosphate [cytosol]. Phosphatidate transport via ABC system (n-C14:0, periplasm), encoded by k141_98_6. MetaNetX MNXR102305.
- ATP [cytosol] + H2O [cytosol] + 1,2-ditetradec-7-enoyl-sn-glycerol 3-phosphate [cytosol] → ADP [cytosol] + H+ [cytosol] + 1,2-ditetradec-7-enoyl-sn-glycerol 3-phosphate [periplasm] + Phosphate [cytosol]. Phosphatidate transport via ABC system (n-C14:1, periplasm), encoded by k141_98_6. MetaNetX MNXR102306.
- ATP [cytosol] + H2O [cytosol] + 1,2-dihexadecanoyl-sn-glycerol 3-phosphate [cytosol] → ADP [cytosol] + H+ [cytosol] + 1,2-dihexadecanoyl-sn-glycerol 3-phosphate [periplasm] + Phosphate [cytosol]. Phosphatidate transport via ABC system (n-C16:0, periplasm), encoded by k141_98_6. MetaNetX MNXR102307.
- ATP [cytosol] + H2O [cytosol] + 1,2-dihexadec-9-enoyl-sn-glycerol 3-phosphate [cytosol] → ADP [cytosol] + H+ [cytosol] + 1,2-dihexadec-9-enoyl-sn-glycerol 3-phosphate [periplasm] + Phosphate [cytosol]. Phosphatidate transport via ABC system (n-C16:1, periplasm), encoded by k141_98_6. MetaNetX MNXR102308.
- ATP [cytosol] + H2O [cytosol] + 1,2-dioctadecanoyl-sn-glycerol 3-phosphate [cytosol] → ADP [cytosol] + H+ [cytosol] + 1,2-dioctadecanoyl-sn-glycerol 3-phosphate [periplasm] + Phosphate [cytosol]. Phosphatidate transport via ABC system (n-C18:0, periplasm), encoded by k141_98_6. MetaNetX MNXR102309.
- ATP [cytosol] + H2O [cytosol] + 1,2-dioctadec-11-enoyl-sn-glycerol 3-phosphate [cytosol] → ADP [cytosol] + H+ [cytosol] + 1,2-dioctadec-11-enoyl-sn-glycerol 3-phosphate [periplasm] + Phosphate [cytosol]. Phosphatidate transport via ABC system (n-C18:1, periplasm), encoded by k141_98_6. MetaNetX MNXR102310.
- Sodium [periplasm] + Phenylacetic acid [periplasm] ⇌ Sodium [cytosol] + Phenylacetic acid [cytosol]. Phenylacetic acid transport via sodium symport MSF, encoded by k141_1766_2. MetaNetX MNXR102322.
- ATP [cytosol] + H2O [cytosol] + Phosphatidylethanolamine (didodecanoyl, n-C12:0) [cytosol] → ADP [cytosol] + H+ [cytosol] + Phosphatidylethanolamine (didodecanoyl, n-C12:0) [periplasm] + Phosphate [cytosol]. Phosphatidylethanolamine transport via ABC system (n-C12:0, periplasm), encoded by k141_98_6. MetaNetX MNXR102441.
- ATP [cytosol] + H2O [cytosol] + Phosphatidylethanolamine (ditetradecanoyl, n-C14:0) [cytosol] → ADP [cytosol] + H+ [cytosol] + Phosphatidylethanolamine (ditetradecanoyl, n-C14:0) [periplasm] + Phosphate [cytosol]. Phosphatidylethanolamine transport via ABC system (n-C14:0, periplasm), encoded by k141_98_6. MetaNetX MNXR102442.
- ATP [cytosol] + H2O [cytosol] + Phosphatidylethanolamine (ditetradec-7-enoyl, n-C14:1) [cytosol] → ADP [cytosol] + H+ [cytosol] + Phosphatidylethanolamine (ditetradec-7-enoyl, n-C14:1) [periplasm] + Phosphate [cytosol]. Phosphatidylethanolamine transport via ABC system (n-C14:1, periplasm), encoded by k141_98_6. MetaNetX MNXR102443.
- ATP [cytosol] + H2O [cytosol] + Phosphatidylethanolamine (dihexadecanoyl, n-C16:0) [cytosol] → ADP [cytosol] + H+ [cytosol] + Phosphatidylethanolamine (dihexadecanoyl, n-C16:0) [periplasm] + Phosphate [cytosol]. Phosphatidylethanolamine transport via ABC system (n-C16:0, periplasm), encoded by k141_98_6. MetaNetX MNXR102444.
- ATP [cytosol] + H2O [cytosol] + Phosphatidylethanolamine (dihexadec-9enoyl, n-C16:1) [cytosol] → ADP [cytosol] + H+ [cytosol] + Phosphatidylethanolamine (dihexadec-9enoyl, n-C16:1) [periplasm] + Phosphate [cytosol]. Phosphatidylethanolamine transport via ABC system (n-C16:1, periplasm), encoded by k141_98_6. MetaNetX MNXR102445.
- ATP [cytosol] + H2O [cytosol] + Phosphatidylethanolamine (dioctadecanoyl, n-C18:0) [cytosol] → ADP [cytosol] + H+ [cytosol] + Phosphatidylethanolamine (dioctadecanoyl, n-C18:0) [periplasm] + Phosphate [cytosol]. Phosphatidylethanolamine transport via ABC system (n-C18:0, periplasm), encoded by k141_98_6. MetaNetX MNXR102450.
- ATP [cytosol] + H2O [cytosol] + Phosphatidylethanolamine (dioctadec-11-enoyl, n-C18:1) [cytosol] → ADP [cytosol] + H+ [cytosol] + Phosphatidylethanolamine (dioctadec-11-enoyl, n-C18:1) [periplasm] + Phosphate [cytosol]. Phosphatidylethanolamine transport via ABC system (n-C18:1, periplasm), encoded by k141_98_6. MetaNetX MNXR102459.
- Phosphoenolpyruvate [periplasm] + Phosphate [cytosol] → Phosphoenolpyruvate [cytosol] + Phosphate [periplasm]. Phosphoenolpyruvate phosphate antiporter periplasm, encoded by k141_1155_54. MetaNetX MNXR102490.
- N-Acetyl-D-glucosamine [periplasm] + Phosphoenolpyruvate [cytosol] → N-Acetyl-D-glucosamine 6-phosphate [cytosol] + Pyruvate [cytosol]. N-Acetyl-D-glucosamine transport via PEP:Pyr PTS  (periplasm), encoded by (k141_2730_33 and k141_3102_13) or (k141_2606_44 and k141_3102_13 and k141_3102_15) or (k141_2730_33 and k141_3102_13 and k141_3102_14) or (k141_2606_44 and k141_3102_13 and k141_3102_14 and k141_3102_15). MetaNetX MNXR95253.
- N-Acetyl-D-mannosamine [periplasm] + Phosphoenolpyruvate [cytosol] → N-Acetyl-D-mannosamine 6-phosphate [cytosol] + Pyruvate [cytosol]. N-acetyl-D-mannosamine transport via PTS  (periplasm), encoded by (k141_3102_13 and k141_376_124 and k141_376_125 and k141_376_126) or (k141_3102_13 and k141_3102_14 and k141_376_124 and k141_376_125 and k141_376_126). MetaNetX MNXR95275.
- N-Acetylmuramate [periplasm] + Phosphoenolpyruvate [cytosol] → N-acetylmuramate 6-phosphate [cytosol] + Pyruvate [cytosol]. N-acetylmuramate transport via PEP:Pyr PTS (periplasm), encoded by (k141_3102_13 and k141_3102_14 and k141_3102_15) or (k141_3102_13 and k141_3102_14 and k141_3102_15 and k141_3102_26). MetaNetX MNXR95278.
- Arbutin [periplasm] + Phosphoenolpyruvate [cytosol] → Arbutin 6-phosphate [cytosol] + Pyruvate [cytosol]. Arbutin transport via PEP:Pyr PTS (periplasm), encoded by (k141_3102_13 and k141_3102_14 and k141_710_55) or (k141_3102_13 and k141_3102_14 and k141_710_56). Rhea 34943, 34944; MetaNetX MNXR95932.
- L-Ascorbate [periplasm] + Phosphoenolpyruvate [cytosol] → L-ascorbate-6-phosphate [cytosol] + Pyruvate [cytosol]. L-ascorbate transport via PEP:Pyr PTS (periplasm), encoded by (k141_112_32 and k141_112_33 and k141_3102_13 and k141_3102_14) or (k141_112_31 and k141_112_32 and k141_112_33 and k141_3102_13 and k141_3102_14). MetaNetX MNXR138069.
- Cellobiose [extracellular space] + Phosphoenolpyruvate [cytosol] → 6-Phospho-beta-D-glucosyl-(1,4)-D-glucose [cytosol] + Pyruvate [cytosol]. Cellobiose transport via PEPPyr PTS, encoded by k141_3102_14 or (k141_3102_14 and k141_614_2) or (k141_3102_13 and k141_3102_14 and k141_710_55) or (k141_3102_14 and k141_376_44 and k141_690_2) or (k141_1386_26 and k141_3102_14 and k141_614_2 and k141_690_2) or (k141_3102_14 and k141_376_44 and k141_573_3 and k141_614_2) or (k141_3102_14 and k141_376_44 and k141_614_2 and k141_690_2) or (k141_3102_13 and k141_3102_14 and k141_376_44 and k141_376_45 and k141_376_46). MetaNetX MNXR96586.
- N,N'-diacetylchitobiose [periplasm] + Phosphoenolpyruvate [cytosol] → Diacetylchitobiose-6-phosphate [cytosol] + Pyruvate [cytosol]. Chitobiose transport via PEP:Pyr PTS (periplasm), encoded by k141_3102_14 or (k141_3102_13 and k141_3102_14 and k141_376_44 and k141_376_45 and k141_376_46). MetaNetX MNXR138170.
- D-Fructose [periplasm] + Phosphoenolpyruvate [cytosol] → D-Fructose 6-phosphate [cytosol] + Pyruvate [cytosol]. Fructose transport via PEP:Pyr PTS (f6p generating) (periplasm), encoded by (k141_3102_13 and k141_376_124 and k141_376_125 and k141_376_126) or (k141_3102_13 and k141_3102_14 and k141_376_124 and k141_376_125 and k141_376_126). MetaNetX MNXR99662.
- D-Fructose [periplasm] + Phosphoenolpyruvate [cytosol] → D-Fructose 1-phosphate [cytosol] + Pyruvate [cytosol]. D-fructose transport via PEP:Pyr PTS (periplasm), encoded by (k141_2629_27 and k141_3102_14) or (k141_2629_25 and k141_2629_27 and k141_3102_13) or (k141_2629_25 and k141_2629_27 and k141_3102_13 and k141_3102_14). MetaNetX MNXR99661.
- Galactitol [periplasm] + Phosphoenolpyruvate [cytosol] → Galactitol 1-phosphate [cytosol] + Pyruvate [cytosol]. Galactitol transport via PEP:Pyr PTS (periplasm), encoded by (k141_1728_2 and k141_2230_1 and k141_3102_13 and k141_3102_14) or (k141_1728_2 and k141_2230_1 and k141_2230_2 and k141_3102_13 and k141_3102_14). MetaNetX MNXR100018.
- D-Glucosamine [periplasm] + Phosphoenolpyruvate [cytosol] → D-Glucosamine 6-phosphate [cytosol] + Pyruvate [cytosol]. D-glucosamine transport via PEP:Pyr PTS (periplasm), encoded by (k141_3102_13 and k141_376_124 and k141_376_125 and k141_376_126) or (k141_3102_13 and k141_3102_14 and k141_376_124 and k141_376_125 and k141_376_126). MetaNetX MNXR100034.
- D-Glucose [periplasm] + Phosphoenolpyruvate [cytosol] → D-Glucose 6-phosphate [cytosol] + Pyruvate [cytosol]. D-glucose transport via PEP:Pyr PTS (periplasm), encoded by (k141_3102_13 and k141_3102_15) or (k141_2606_44 and k141_3102_13 and k141_3102_15) or (k141_3102_13 and k141_3102_14 and k141_3102_15) or (k141_2606_44 and k141_3102_13 and k141_3102_14 and k141_3102_15) or (k141_2647_76 and k141_3102_13 and k141_3102_14 and k141_3102_15) or (k141_3102_13 and k141_376_124 and k141_376_125 and k141_376_126) or (k141_3102_13 and k141_3102_14 and k141_376_124 and k141_376_125 and k141_376_126). MetaNetX MNXR100237.
- Maltose [periplasm] + Phosphoenolpyruvate [cytosol] → Maltose 6'-phosphate [cytosol] + Pyruvate [cytosol]. Maltose transport via PEP:Pyr PTS (periplasm), encoded by (k141_3102_13 and k141_3102_15) or (k141_3102_13 and k141_3102_14 and k141_3102_15) or (k141_2647_76 and k141_3102_13 and k141_3102_14 and k141_3102_15). MetaNetX MNXR101363.
- 2(alpha-D-Mannosyl)-D-glycerate [periplasm] + Phosphoenolpyruvate [cytosol] → 2(alpha-D-Mannosyl-6-phosphate)-D-glycerate [cytosol] + Pyruvate [cytosol]. 2-O-alpha-mannosyl-D-glycerate transport via PEP:Pyr PTS (periplasm), encoded by k141_1756_2 and k141_3102_13 and k141_3102_14. MetaNetX MNXR101394.
- D-Mannose [periplasm] + Phosphoenolpyruvate [cytosol] → D-Mannose 6-phosphate [cytosol] + Pyruvate [cytosol]. D-mannose transport via PEP:Pyr PTS (periplasm), encoded by (k141_3102_13 and k141_376_124 and k141_376_125 and k141_376_126) or (k141_3102_13 and k141_3102_14 and k141_376_124 and k141_376_125 and k141_376_126). MetaNetX MNXR101401.
- D-Mannitol [periplasm] + Phosphoenolpyruvate [cytosol] → D-Mannitol 1-phosphate [cytosol] + Pyruvate [cytosol]. Mannitol transport via PEP:Pyr PTS (periplasm), encoded by (k141_2734_5 and k141_3102_13) or (k141_2734_5 and k141_3102_13 and k141_3102_14) or (k141_2636_15 and k141_2636_16 and k141_3102_13 and k141_3102_14) or (k141_3102_13 and k141_3102_14 and k141_710_42 and k141_710_43 and k141_710_44). MetaNetX MNXR101677.
- Phosphoenolpyruvate [cytosol] + D-Sorbitol [periplasm] → Pyruvate [cytosol] + D-Sorbitol 6-phosphate [cytosol]. D-sorbitol transport via PEP:Pyr PTS (periplasm), encoded by k141_3102_13 and k141_3102_14 and k141_710_42 and k141_710_43 and k141_710_44. MetaNetX MNXR104290.
- Phosphoenolpyruvate [cytosol] + Sucrose [periplasm] → Pyruvate [cytosol] + Sucrose 6-phosphate [cytosol]. Sucrose transport via PEP:Pyr  (periplasm), encoded by k141_2631_11 or (k141_3102_13 and k141_3102_14 and k141_3102_15) or (k141_3102_13 and k141_3102_14 and k141_3102_15 and k141_3102_26). MetaNetX MNXR104643.
- Phosphoenolpyruvate [cytosol] + D-Tagatose [periplasm] → Pyruvate [cytosol] + D-Tagatose-1-phosphate [cytosol]. D Tagatose transport via PEPPyr PTS periplasm, encoded by k141_179_1 and k141_3060_2 and k141_3102_14. MetaNetX MNXR104711.
- Phosphoenolpyruvate [cytosol] + Trehalose [periplasm] → Pyruvate [cytosol] + Alpha,alpha'-Trehalose 6-phosphate [cytosol]. Trehalose transport via PEP:Pyr PTS (periplasm) (EC 2.7.1.69), encoded by k141_2482_1 or (k141_2631_11 and k141_3102_13 and k141_3102_15) or (k141_3102_13 and k141_3102_14 and k141_3102_15) or (k141_2631_11 and k141_3102_13 and k141_3102_14 and k141_3102_15). MetaNetX MNXR104931.
- ATP [cytosol] + H2O [cytosol] + Phosphatidylglycerol (didodecanoyl, n-C12:0) [cytosol] → ADP [cytosol] + H+ [cytosol] + Phosphatidylglycerol (didodecanoyl, n-C12:0) [periplasm] + Phosphate [cytosol]. Phosphatidylglycerol transport via ABC system (n-C12:0, periplasm), encoded by k141_98_6. MetaNetX MNXR102516.
- ATP [cytosol] + H2O [cytosol] + Phosphatidylglycerol (ditetradecanoyl, n-C14:0) [cytosol] → ADP [cytosol] + H+ [cytosol] + Phosphatidylglycerol (ditetradecanoyl, n-C14:0) [periplasm] + Phosphate [cytosol]. Phosphatidylglycerol transport via ABC system (n-C14:0, periplasm), encoded by k141_98_6. MetaNetX MNXR102517.
- ATP [cytosol] + H2O [cytosol] + Phosphatidylglycerol (ditetradec-7-enoyl, n-C14:1) [cytosol] → ADP [cytosol] + H+ [cytosol] + Phosphatidylglycerol (ditetradec-7-enoyl, n-C14:1) [periplasm] + Phosphate [cytosol]. Phosphatidylglycerol transport via ABC system (n-C14:1, periplasm), encoded by k141_98_6. MetaNetX MNXR102518.
- ATP [cytosol] + H2O [cytosol] + Phosphatidylglycerol (dihexadecanoyl, n-C16:0) [cytosol] → ADP [cytosol] + H+ [cytosol] + Phosphatidylglycerol (dihexadecanoyl, n-C16:0) [periplasm] + Phosphate [cytosol]. Phosphatidylglycerol transport via ABC system (n-C16:0, periplasm), encoded by k141_98_6. MetaNetX MNXR102519.
- ATP [cytosol] + H2O [cytosol] + Phosphatidylglycerol (dihexadec-9-enoyl, n-C16:1) [cytosol] → ADP [cytosol] + H+ [cytosol] + Phosphatidylglycerol (dihexadec-9-enoyl, n-C16:1) [periplasm] + Phosphate [cytosol]. Phosphatidylglycerol transport via ABC system (n-C16:1, periplasm), encoded by k141_98_6. MetaNetX MNXR102520.
- ATP [cytosol] + H2O [cytosol] + Phosphatidylglycerol (dioctadecanoyl, n-C18:0) [cytosol] → ADP [cytosol] + H+ [cytosol] + Phosphatidylglycerol (dioctadecanoyl, n-C18:0) [periplasm] + Phosphate [cytosol]. Phosphatidylglycerol transport via ABC system (n-C18:0, periplasm), encoded by k141_98_6. MetaNetX MNXR102521.
- ATP [cytosol] + H2O [cytosol] + Phosphatidylglycerol (dioctadec-11-enoyl, n-C18:1) [cytosol] → ADP [cytosol] + H+ [cytosol] + Phosphatidylglycerol (dioctadec-11-enoyl, n-C18:1) [periplasm] + Phosphate [cytosol]. Phosphatidylglycerol transport via ABC system (n-C18:1, periplasm), encoded by k141_98_6. MetaNetX MNXR102524.
- ATP [cytosol] + H2O [cytosol] + Phosphatidylglycerophosphate (didodecanoyl, n-C12:0) [cytosol] → ADP [cytosol] + H+ [cytosol] + Phosphatidylglycerophosphate (didodecanoyl, n-C12:0) [periplasm] + Phosphate [cytosol]. Phosphatidylglycerophosphate transport via ABC system (n-C12:0, periplasm), encoded by k141_98_6. MetaNetX MNXR102550.
- ATP [cytosol] + H2O [cytosol] + Phosphatidylglycerophosphate (ditetradecanoyl, n-C14:0) [cytosol] → ADP [cytosol] + H+ [cytosol] + Phosphatidylglycerophosphate (ditetradecanoyl, n-C14:0) [periplasm] + Phosphate [cytosol]. Phosphatidylglycerophosphate transport via ABC system (n-C14:0, periplasm), encoded by k141_98_6. MetaNetX MNXR102551.
- ATP [cytosol] + H2O [cytosol] + Phosphatidylglycerophosphate (ditetradec-7-enoyl, n-C14:1) [cytosol] → ADP [cytosol] + H+ [cytosol] + Phosphatidylglycerophosphate (ditetradec-7-enoyl, n-C14:1) [periplasm] + Phosphate [cytosol]. Phosphatidylglycerophosphate transport via ABC system (n-C14:1, periplasm), encoded by k141_98_6. MetaNetX MNXR102552.
- ATP [cytosol] + H2O [cytosol] + Phosphatidylglycerophosphate (dihexadecanoyl, n-C16:0) [cytosol] → ADP [cytosol] + H+ [cytosol] + Phosphatidylglycerophosphate (dihexadecanoyl, n-C16:0) [periplasm] + Phosphate [cytosol]. Phosphatidylglycerophosphate transport via ABC system (n-C16:0, periplasm), encoded by k141_98_6. MetaNetX MNXR102553.
- ATP [cytosol] + H2O [cytosol] + Phosphatidylglycerophosphate (dihexadec-9-enoyl, n-C16:1) [cytosol] → ADP [cytosol] + H+ [cytosol] + Phosphatidylglycerophosphate (dihexadec-9-enoyl, n-C16:1) [periplasm] + Phosphate [cytosol]. Phosphatidylglycerophosphate transport via ABC system (n-C16:1, periplasm), encoded by k141_98_6. MetaNetX MNXR102554.
- ATP [cytosol] + H2O [cytosol] + Phosphatidylglycerophosphate (dioctadecanoyl, n-C18:0) [cytosol] → ADP [cytosol] + H+ [cytosol] + Phosphatidylglycerophosphate (dioctadecanoyl, n-C18:0) [periplasm] + Phosphate [cytosol]. Phosphatidylglycerophosphate transport via ABC system (n-C18:0, periplasm), encoded by k141_98_6. MetaNetX MNXR102555.
- ATP [cytosol] + H2O [cytosol] + Phosphatidylglycerophosphate (dioctadec-11-enoyl, n-C18:1) [cytosol] → ADP [cytosol] + H+ [cytosol] + Phosphatidylglycerophosphate (dioctadec-11-enoyl, n-C18:1) [periplasm] + Phosphate [cytosol]. Phosphatidylglycerophosphate transport via ABC system (n-C18:1, periplasm), encoded by k141_98_6. MetaNetX MNXR102558.
- 3 Sodium [periplasm] + Phosphate [periplasm] → 3 Sodium [cytosol] + Phosphate [cytosol]. Phosphate transport in via three Na+ symporter (periplasm), encoded by k141_536_10. MetaNetX MNXR102874.
- Sodium [periplasm] + (R)-Pantothenate [periplasm] → Sodium [cytosol] + (R)-Pantothenate [cytosol]. Pantothenate sodium symporter (periplasm), encoded by k141_1720_9. Rhea 29927, 29928; MetaNetX MNXR103054.

Subsystem: Transport, Inner Membrane